Organism: Homo sapiens

Pathways:
Cardiolipin Biosynthesis CL(i-13:0/i-21:0/i-16:0/i-13:0) (SMP60028); Cardiolipin Biosynthesis CL(i-13:0/i-21:0/i-16:0/i-14:0) (SMP60029); Cardiolipin Biosynthesis CL(i-13:0/i-21:0/i-16:0/i-15:0) (SMP60030); Cardiolipin Biosynthesis CL(i-13:0/i-21:0/i-16:0/i-16:0) (SMP60168); Cardiolipin Biosynthesis CL(i-13:0/i-21:0/i-16:0/i-17:0) (SMP60031); Cardiolipin Biosynthesis CL(i-13:0/i-21:0/i-16:0/i-18:0) (SMP60032); Cardiolipin Biosynthesis CL(i-13:0/i-21:0/i-16:0/i-19:0) (SMP60033); Cardiolipin Biosynthesis CL(i-13:0/i-21:0/i-16:0/i-20:0) (SMP60034); Cardiolipin Biosynthesis CL(i-13:0/i-21:0/i-16:0/i-21:0) (SMP60035); Cardiolipin Biosynthesis CL(i-13:0/i-21:0/i-16:0/i-22:0) (SMP60036); Cardiolipin Biosynthesis CL(i-13:0/i-21:0/i-16:0/i-24:0) (SMP60152); Cardiolipin Biosynthesis CL(i-13:0/i-21:0/i-17:0/18:2(9Z,11Z)) (SMP60037); Cardiolipin Biosynthesis CL(i-13:0/i-21:0/i-17:0/a-13:0) (SMP60038); Cardiolipin Biosynthesis CL(i-13:0/i-21:0/i-17:0/a-15:0) (SMP60039); Cardiolipin Biosynthesis CL(i-13:0/i-21:0/i-17:0/a-17:0) (SMP60040); Cardiolipin Biosynthesis CL(i-13:0/i-21:0/i-17:0/a-21:0) (SMP60041); Cardiolipin Biosynthesis CL(i-13:0/i-21:0/i-17:0/a-25:0) (SMP60042); Cardiolipin Biosynthesis CL(i-13:0/i-21:0/i-17:0/i-12:0) (SMP60043); Cardiolipin Biosynthesis CL(i-13:0/i-21:0/i-17:0/i-13:0) (SMP60044); Cardiolipin Biosynthesis CL(i-13:0/i-21:0/i-17:0/i-14:0) (SMP60045); Cardiolipin Biosynthesis CL(i-13:0/i-21:0/i-17:0/i-15:0) (SMP60046); Cardiolipin Biosynthesis CL(i-13:0/i-21:0/i-17:0/i-16:0) (SMP60047); Cardiolipin Biosynthesis CL(i-13:0/i-21:0/i-17:0/i-17:0) (SMP60048); Cardiolipin Biosynthesis CL(i-13:0/i-21:0/i-17:0/i-18:0) (SMP60049); Cardiolipin Biosynthesis CL(i-13:0/i-21:0/i-17:0/i-19:0) (SMP60050); Cardiolipin Biosynthesis CL(i-13:0/i-21:0/i-17:0/i-20:0) (SMP60051); Cardiolipin Biosynthesis CL(i-13:0/i-21:0/i-17:0/i-21:0) (SMP60052); Cardiolipin Biosynthesis CL(i-13:0/i-21:0/i-17:0/i-22:0) (SMP60053); Cardiolipin Biosynthesis CL(i-13:0/i-21:0/i-17:0/i-24:0) (SMP60054); Cardiolipin Biosynthesis CL(i-13:0/i-21:0/i-18:0/18:2(9Z,11Z)) (SMP60055); Cardiolipin Biosynthesis CL(i-13:0/i-21:0/i-18:0/a-13:0) (SMP60056); Cardiolipin Biosynthesis CL(i-13:0/i-21:0/i-18:0/a-15:0) (SMP60057); Cardiolipin Biosynthesis CL(i-13:0/i-21:0/i-18:0/a-17:0) (SMP60059); Cardiolipin Biosynthesis CL(i-13:0/i-21:0/i-18:0/a-21:0) (SMP60060); Cardiolipin Biosynthesis CL(i-13:0/i-21:0/i-18:0/a-25:0) (SMP60061); Cardiolipin Biosynthesis CL(i-13:0/i-21:0/i-18:0/i-12:0) (SMP60062); Cardiolipin Biosynthesis CL(i-13:0/i-21:0/i-18:0/i-13:0) (SMP60063); Cardiolipin Biosynthesis CL(i-13:0/i-21:0/i-18:0/i-14:0) (SMP60064); Cardiolipin Biosynthesis CL(i-13:0/i-21:0/i-18:0/i-15:0) (SMP60065); Cardiolipin Biosynthesis CL(i-13:0/i-21:0/i-18:0/i-16:0) (SMP60066); Cardiolipin Biosynthesis CL(i-13:0/i-21:0/i-18:0/i-17:0) (SMP60067); Cardiolipin Biosynthesis CL(i-13:0/i-21:0/i-18:0/i-18:0) (SMP60068); Cardiolipin Biosynthesis CL(i-13:0/i-21:0/i-18:0/i-19:0) (SMP60069); Cardiolipin Biosynthesis CL(i-13:0/i-21:0/i-18:0/i-20:0) (SMP60070); Cardiolipin Biosynthesis CL(i-13:0/i-21:0/i-18:0/i-21:0) (SMP60071); Cardiolipin Biosynthesis CL(i-13:0/i-21:0/i-18:0/i-22:0) (SMP60072); Cardiolipin Biosynthesis CL(i-13:0/i-21:0/i-18:0/i-24:0) (SMP60073); Cardiolipin Biosynthesis CL(i-13:0/i-21:0/i-19:0/18:2(9Z,11Z)) (SMP60075); Cardiolipin Biosynthesis CL(i-13:0/i-21:0/i-19:0/a-13:0) (SMP60076); Cardiolipin Biosynthesis CL(i-13:0/i-21:0/i-19:0/a-15:0) (SMP60077); Cardiolipin Biosynthesis CL(i-13:0/i-21:0/i-19:0/a-17:0) (SMP60078); Cardiolipin Biosynthesis CL(i-13:0/i-21:0/i-19:0/a-21:0) (SMP60079); Cardiolipin Biosynthesis CL(i-13:0/i-21:0/i-19:0/a-25:0) (SMP60080); Cardiolipin Biosynthesis CL(i-13:0/i-21:0/i-19:0/i-12:0) (SMP60081); Cardiolipin Biosynthesis CL(i-13:0/i-21:0/i-19:0/i-13:0) (SMP60082); Cardiolipin Biosynthesis CL(i-13:0/i-21:0/i-19:0/i-14:0) (SMP60083); Cardiolipin Biosynthesis CL(i-13:0/i-21:0/i-19:0/i-15:0) (SMP60084); Cardiolipin Biosynthesis CL(i-13:0/i-21:0/i-19:0/i-16:0) (SMP60085); Cardiolipin Biosynthesis CL(i-13:0/i-21:0/i-19:0/i-17:0) (SMP60086); Cardiolipin Biosynthesis CL(i-13:0/i-21:0/i-19:0/i-18:0) (SMP60087); Cardiolipin Biosynthesis CL(i-13:0/i-21:0/i-19:0/i-19:0) (SMP60088); Cardiolipin Biosynthesis CL(i-13:0/i-21:0/i-19:0/i-20:0) (SMP60090); Cardiolipin Biosynthesis CL(i-13:0/i-21:0/i-19:0/i-21:0) (SMP60091); Cardiolipin Biosynthesis CL(i-13:0/i-21:0/i-19:0/i-22:0) (SMP60092); Cardiolipin Biosynthesis CL(i-13:0/i-21:0/i-19:0/i-24:0) (SMP60093); Cardiolipin Biosynthesis CL(i-13:0/i-21:0/i-20:0/18:2(9Z,11Z)) (SMP60094); Cardiolipin Biosynthesis CL(i-13:0/i-21:0/i-20:0/a-13:0) (SMP60095); Cardiolipin Biosynthesis CL(i-13:0/i-21:0/i-20:0/a-15:0) (SMP60096); Cardiolipin Biosynthesis CL(i-13:0/i-21:0/i-20:0/a-17:0) (SMP60097); Cardiolipin Biosynthesis CL(i-13:0/i-21:0/i-20:0/a-21:0) (SMP60098); Cardiolipin Biosynthesis CL(i-13:0/i-21:0/i-20:0/a-25:0) (SMP60099); Cardiolipin Biosynthesis CL(i-13:0/i-21:0/i-20:0/i-12:0) (SMP60101); Cardiolipin Biosynthesis CL(i-13:0/i-21:0/i-20:0/i-13:0) (SMP60102); Cardiolipin Biosynthesis CL(i-13:0/i-21:0/i-20:0/i-14:0) (SMP60103); Cardiolipin Biosynthesis CL(i-13:0/i-21:0/i-20:0/i-15:0) (SMP60104); Cardiolipin Biosynthesis CL(i-13:0/i-21:0/i-20:0/i-16:0) (SMP60105); Cardiolipin Biosynthesis CL(i-13:0/i-21:0/i-20:0/i-17:0) (SMP60106); Cardiolipin Biosynthesis CL(i-13:0/i-21:0/i-20:0/i-18:0) (SMP60107); Cardiolipin Biosynthesis CL(i-13:0/i-21:0/i-20:0/i-19:0) (SMP60108); Cardiolipin Biosynthesis CL(i-13:0/i-21:0/i-20:0/i-20:0) (SMP60109); Cardiolipin Biosynthesis CL(i-13:0/i-21:0/i-20:0/i-21:0) (SMP60110); Cardiolipin Biosynthesis CL(i-13:0/i-21:0/i-20:0/i-22:0) (SMP60111); Cardiolipin Biosynthesis CL(i-13:0/i-21:0/i-20:0/i-24:0) (SMP60112); Cardiolipin Biosynthesis CL(i-13:0/i-21:0/i-21:0/18:2(9Z,11Z)) (SMP60113); Cardiolipin Biosynthesis CL(i-13:0/i-21:0/i-21:0/a-13:0) (SMP60114); Cardiolipin Biosynthesis CL(i-13:0/i-21:0/i-21:0/a-15:0) (SMP60115); Cardiolipin Biosynthesis CL(i-13:0/i-21:0/i-21:0/a-17:0) (SMP60116); Cardiolipin Biosynthesis CL(i-13:0/i-21:0/i-21:0/a-21:0) (SMP60117); Cardiolipin Biosynthesis CL(i-13:0/i-21:0/i-21:0/a-25:0) (SMP60118); Cardiolipin Biosynthesis CL(i-13:0/i-21:0/i-21:0/i-13:0) (SMP60119); Cardiolipin Biosynthesis CL(i-13:0/i-21:0/i-21:0/i-14:0) (SMP60120); Cardiolipin Biosynthesis CL(i-13:0/i-21:0/i-21:0/i-15:0) (SMP60121); Cardiolipin Biosynthesis CL(i-13:0/i-21:0/i-21:0/i-16:0) (SMP60122); Cardiolipin Biosynthesis CL(i-13:0/i-21:0/i-21:0/i-17:0) (SMP60123); Cardiolipin Biosynthesis CL(i-13:0/i-21:0/i-21:0/i-18:0) (SMP60124); Cardiolipin Biosynthesis CL(i-13:0/i-21:0/i-21:0/i-19:0) (SMP60125); Cardiolipin Biosynthesis CL(i-13:0/i-21:0/i-21:0/i-20:0) (SMP60126); Cardiolipin Biosynthesis CL(i-13:0/i-21:0/i-21:0/i-21:0) (SMP60127); Cardiolipin Biosynthesis CL(i-13:0/i-21:0/i-21:0/i-22:0) (SMP60128); Cardiolipin Biosynthesis CL(i-13:0/i-21:0/i-21:0/i-24:0) (SMP60129); Cardiolipin Biosynthesis CL(i-13:0/i-21:0/i-22:0/18:2(9Z,11Z)) (SMP60130); Cardiolipin Biosynthesis CL(i-13:0/i-21:0/i-22:0/a-13:0) (SMP60131); Cardiolipin Biosynthesis CL(i-13:0/i-21:0/i-22:0/a-15:0) (SMP60132); Cardiolipin Biosynthesis CL(i-13:0/i-21:0/i-22:0/a-17:0) (SMP60133); Cardiolipin Biosynthesis CL(i-13:0/i-21:0/i-22:0/a-21:0) (SMP60134); Cardiolipin Biosynthesis CL(i-13:0/i-21:0/i-22:0/a-25:0) (SMP60135); Cardiolipin Biosynthesis CL(i-13:0/i-21:0/i-22:0/i-12:0) (SMP60136); Cardiolipin Biosynthesis CL(i-13:0/i-21:0/i-22:0/i-13:0) (SMP60137); Cardiolipin Biosynthesis CL(i-13:0/i-21:0/i-22:0/i-14:0) (SMP60138); Cardiolipin Biosynthesis CL(i-13:0/i-21:0/i-22:0/i-15:0) (SMP60139); Cardiolipin Biosynthesis CL(i-13:0/i-21:0/i-22:0/i-16:0) (SMP60140); Cardiolipin Biosynthesis CL(i-13:0/i-21:0/i-22:0/i-17:0) (SMP60141); Cardiolipin Biosynthesis CL(i-13:0/i-21:0/i-22:0/i-18:0) (SMP60142); Cardiolipin Biosynthesis CL(i-13:0/i-21:0/i-22:0/i-19:0) (SMP60143); Cardiolipin Biosynthesis CL(i-13:0/i-21:0/i-22:0/i-20:0) (SMP60144); Cardiolipin Biosynthesis CL(i-13:0/i-21:0/i-22:0/i-21:0) (SMP60145); Cardiolipin Biosynthesis CL(i-13:0/i-21:0/i-22:0/i-22:0) (SMP60146); Cardiolipin Biosynthesis CL(i-13:0/i-21:0/i-22:0/i-24:0) (SMP60147); Cardiolipin Biosynthesis CL(i-13:0/i-21:0/i-24:0/18:2(9Z,11Z)) (SMP60148); Cardiolipin Biosynthesis CL(i-13:0/i-21:0/i-24:0/a-13:0) (SMP60149); Cardiolipin Biosynthesis CL(i-13:0/i-21:0/i-24:0/a-15:0) (SMP60153); Cardiolipin Biosynthesis CL(i-13:0/i-21:0/i-24:0/a-17:0) (SMP60155); Cardiolipin Biosynthesis CL(i-13:0/i-21:0/i-24:0/a-21:0) (SMP60156); Cardiolipin Biosynthesis CL(i-13:0/i-21:0/i-24:0/a-25:0) (SMP60157); Cardiolipin Biosynthesis CL(i-13:0/i-21:0/i-24:0/i-12:0) (SMP60158); Cardiolipin Biosynthesis CL(i-13:0/i-21:0/i-24:0/i-13:0) (SMP60159); Cardiolipin Biosynthesis CL(i-13:0/i-21:0/i-24:0/i-14:0) (SMP60160); Cardiolipin Biosynthesis CL(i-13:0/i-21:0/i-24:0/i-15:0) (SMP60161); Cardiolipin Biosynthesis CL(i-13:0/i-21:0/i-24:0/i-16:0) (SMP60162); Cardiolipin Biosynthesis CL(i-13:0/i-21:0/i-24:0/i-17:0) (SMP60163); Cardiolipin Biosynthesis CL(i-13:0/i-21:0/i-24:0/i-18:0) (SMP60164); Cardiolipin Biosynthesis CL(i-13:0/i-21:0/i-24:0/i-19:0) (SMP60165); Cardiolipin Biosynthesis CL(i-13:0/i-21:0/i-24:0/i-20:0) (SMP60166); Cardiolipin Biosynthesis CL(i-13:0/i-21:0/i-24:0/i-21:0) (SMP60167); Cardiolipin Biosynthesis CL(i-13:0/i-21:0/i-24:0/i-22:0) (SMP60169); Cardiolipin Biosynthesis CL(i-13:0/i-21:0/i-24:0/i-24:0) (SMP60171); Cardiolipin Biosynthesis CL(i-13:0/i-22:0/18:2(9Z,11Z)/18:2(9Z,11Z)) (SMP60172); Cardiolipin Biosynthesis CL(i-13:0/i-22:0/18:2(9Z,11Z)/a-13:0) (SMP60173); Cardiolipin Biosynthesis CL(i-13:0/i-22:0/18:2(9Z,11Z)/a-15:0) (SMP60174); Cardiolipin Biosynthesis CL(i-13:0/i-22:0/18:2(9Z,11Z)/a-17:0) (SMP60175); Cardiolipin Biosynthesis CL(i-13:0/i-22:0/18:2(9Z,11Z)/a-21:0) (SMP60176); Cardiolipin Biosynthesis CL(i-13:0/i-22:0/18:2(9Z,11Z)/a-25:0) (SMP60177); Cardiolipin Biosynthesis CL(i-13:0/i-22:0/18:2(9Z,11Z)/i-12:0) (SMP60178); Cardiolipin Biosynthesis CL(i-13:0/i-22:0/18:2(9Z,11Z)/i-13:0) (SMP60179); Cardiolipin Biosynthesis CL(i-13:0/i-22:0/18:2(9Z,11Z)/i-14:0) (SMP60180); Cardiolipin Biosynthesis CL(i-13:0/i-22:0/18:2(9Z,11Z)/i-15:0) (SMP60181); Cardiolipin Biosynthesis CL(i-13:0/i-22:0/18:2(9Z,11Z)/i-16:0) (SMP60182); Cardiolipin Biosynthesis CL(i-13:0/i-22:0/18:2(9Z,11Z)/i-17:0) (SMP60183); Cardiolipin Biosynthesis CL(i-13:0/i-22:0/18:2(9Z,11Z)/i-18:0) (SMP60184); Cardiolipin Biosynthesis CL(i-13:0/i-22:0/18:2(9Z,11Z)/i-19:0) (SMP60185); Cardiolipin Biosynthesis CL(i-13:0/i-22:0/18:2(9Z,11Z)/i-20:0) (SMP60186); Cardiolipin Biosynthesis CL(i-13:0/i-22:0/18:2(9Z,11Z)/i-21:0) (SMP60187); Cardiolipin Biosynthesis CL(i-13:0/i-22:0/18:2(9Z,11Z)/i-22:0) (SMP60188); Cardiolipin Biosynthesis CL(i-13:0/i-22:0/18:2(9Z,11Z)/i-24:0) (SMP60189); Cardiolipin Biosynthesis CL(i-13:0/i-22:0/a-13:0/18:2(9Z,11Z)) (SMP60190); Cardiolipin Biosynthesis CL(i-13:0/i-22:0/a-13:0/a-13:0) (SMP60191); Cardiolipin Biosynthesis CL(i-13:0/i-22:0/a-13:0/a-15:0) (SMP60192); Cardiolipin Biosynthesis CL(i-13:0/i-22:0/a-13:0/a-17:0) (SMP60193); Cardiolipin Biosynthesis CL(i-13:0/i-22:0/a-13:0/a-21:0) (SMP60194); Cardiolipin Biosynthesis CL(i-13:0/i-22:0/a-13:0/a-25:0) (SMP60196); Cardiolipin Biosynthesis CL(i-13:0/i-22:0/a-13:0/i-12:0) (SMP60197); Cardiolipin Biosynthesis CL(i-13:0/i-22:0/a-13:0/i-13:0) (SMP60198); Cardiolipin Biosynthesis CL(i-13:0/i-22:0/a-13:0/i-14:0) (SMP60199); Cardiolipin Biosynthesis CL(i-13:0/i-22:0/a-13:0/i-15:0) (SMP60200); Cardiolipin Biosynthesis CL(i-13:0/i-22:0/a-13:0/i-16:0) (SMP60202); Cardiolipin Biosynthesis CL(i-13:0/i-22:0/a-13:0/i-17:0) (SMP60203); Cardiolipin Biosynthesis CL(i-13:0/i-22:0/a-13:0/i-18:0) (SMP60205); Cardiolipin Biosynthesis CL(i-13:0/i-22:0/a-13:0/i-19:0) (SMP60206); Cardiolipin Biosynthesis CL(i-13:0/i-22:0/a-13:0/i-20:0) (SMP60207); Cardiolipin Biosynthesis CL(i-13:0/i-22:0/a-13:0/i-21:0) (SMP60209); Cardiolipin Biosynthesis CL(i-13:0/i-22:0/a-13:0/i-22:0) (SMP60210); Cardiolipin Biosynthesis CL(i-13:0/i-22:0/a-13:0/i-24:0) (SMP60211); Cardiolipin Biosynthesis CL(i-13:0/i-22:0/a-15:0/18:2(9Z,11Z)) (SMP60212); Cardiolipin Biosynthesis CL(i-13:0/i-22:0/a-15:0/a-13:0) (SMP60213); Cardiolipin Biosynthesis CL(i-13:0/i-22:0/a-15:0/a-15:0) (SMP60214); Cardiolipin Biosynthesis CL(i-13:0/i-22:0/a-15:0/a-17:0) (SMP60215); Cardiolipin Biosynthesis CL(i-13:0/i-22:0/a-15:0/a-21:0) (SMP60216); Cardiolipin Biosynthesis CL(i-13:0/i-22:0/a-15:0/a-25:0) (SMP60217); Cardiolipin Biosynthesis CL(i-13:0/i-22:0/a-15:0/i-12:0) (SMP60219); Cardiolipin Biosynthesis CL(i-13:0/i-22:0/a-15:0/i-13:0) (SMP60220); Cardiolipin Biosynthesis CL(i-13:0/i-22:0/a-15:0/i-14:0) (SMP60221); Cardiolipin Biosynthesis CL(i-13:0/i-22:0/a-15:0/i-15:0) (SMP60222); Cardiolipin Biosynthesis CL(i-13:0/i-22:0/a-15:0/i-16:0) (SMP60223); Cardiolipin Biosynthesis CL(i-13:0/i-22:0/a-15:0/i-17:0) (SMP60225); Cardiolipin Biosynthesis CL(i-13:0/i-22:0/a-15:0/i-18:0) (SMP60226); Cardiolipin Biosynthesis CL(i-13:0/i-22:0/a-15:0/i-19:0) (SMP60227); Cardiolipin Biosynthesis CL(i-13:0/i-22:0/a-15:0/i-20:0) (SMP60228); Cardiolipin Biosynthesis CL(i-13:0/i-22:0/a-15:0/i-21:0) (SMP60229); Cardiolipin Biosynthesis CL(i-13:0/i-22:0/a-15:0/i-22:0) (SMP60231); Cardiolipin Biosynthesis CL(i-13:0/i-22:0/a-15:0/i-24:0) (SMP60232); Cardiolipin Biosynthesis CL(i-13:0/i-22:0/a-17:0/18:2(9Z,11Z)) (SMP60233); Cardiolipin Biosynthesis CL(i-13:0/i-22:0/a-17:0/a-13:0) (SMP60234); Cardiolipin Biosynthesis CL(i-13:0/i-22:0/a-17:0/a-15:0) (SMP60236); Cardiolipin Biosynthesis CL(i-13:0/i-22:0/a-17:0/a-17:0) (SMP60237); Cardiolipin Biosynthesis CL(i-13:0/i-22:0/a-17:0/a-21:0) (SMP60238); Cardiolipin Biosynthesis CL(i-13:0/i-22:0/a-17:0/a-25:0) (SMP60239); Cardiolipin Biosynthesis CL(i-13:0/i-22:0/a-17:0/i-12:0) (SMP60240); Cardiolipin Biosynthesis CL(i-13:0/i-22:0/a-17:0/i-13:0) (SMP60241); Cardiolipin Biosynthesis CL(i-13:0/i-22:0/a-17:0/i-14:0) (SMP60242); Cardiolipin Biosynthesis CL(i-13:0/i-22:0/a-17:0/i-15:0) (SMP60243); Cardiolipin Biosynthesis CL(i-13:0/i-22:0/a-17:0/i-16:0) (SMP60244); Cardiolipin Biosynthesis CL(i-13:0/i-22:0/a-17:0/i-17:0) (SMP60245); Cardiolipin Biosynthesis CL(i-13:0/i-22:0/a-17:0/i-18:0) (SMP60246); Cardiolipin Biosynthesis CL(i-13:0/i-22:0/a-17:0/i-19:0) (SMP60247); Cardiolipin Biosynthesis CL(i-13:0/i-22:0/a-17:0/i-20:0) (SMP60248); Cardiolipin Biosynthesis CL(i-13:0/i-22:0/a-17:0/i-21:0) (SMP60249); Cardiolipin Biosynthesis CL(i-13:0/i-22:0/a-17:0/i-22:0) (SMP60250); Cardiolipin Biosynthesis CL(i-13:0/i-22:0/a-17:0/i-24:0) (SMP60251); Cardiolipin Biosynthesis CL(i-13:0/i-22:0/a-21:0/18:2(9Z,11Z)) (SMP60252); Cardiolipin Biosynthesis CL(i-13:0/i-22:0/a-21:0/a-13:0) (SMP60253); Cardiolipin Biosynthesis CL(i-13:0/i-22:0/a-21:0/a-15:0) (SMP60254); Cardiolipin Biosynthesis CL(i-13:0/i-22:0/a-21:0/a-17:0) (SMP60255); Cardiolipin Biosynthesis CL(i-13:0/i-22:0/a-21:0/a-21:0) (SMP60256); Cardiolipin Biosynthesis CL(i-13:0/i-22:0/a-21:0/a-25:0) (SMP60257); Cardiolipin Biosynthesis CL(i-13:0/i-22:0/a-21:0/i-12:0) (SMP60258); Cardiolipin Biosynthesis CL(i-13:0/i-22:0/a-21:0/i-13:0) (SMP60259); Cardiolipin Biosynthesis CL(i-13:0/i-22:0/a-21:0/i-14:0) (SMP60260); Cardiolipin Biosynthesis CL(i-13:0/i-22:0/a-21:0/i-15:0) (SMP60261); Cardiolipin Biosynthesis CL(i-13:0/i-22:0/a-21:0/i-16:0) (SMP60262); Cardiolipin Biosynthesis CL(i-13:0/i-22:0/a-21:0/i-17:0) (SMP60263); Cardiolipin Biosynthesis CL(i-13:0/i-22:0/a-21:0/i-18:0) (SMP60264); Cardiolipin Biosynthesis CL(i-13:0/i-22:0/a-21:0/i-19:0) (SMP60265); Cardiolipin Biosynthesis CL(i-13:0/i-22:0/a-21:0/i-20:0) (SMP60266); Cardiolipin Biosynthesis CL(i-13:0/i-22:0/a-21:0/i-21:0) (SMP60267); Cardiolipin Biosynthesis CL(i-13:0/i-22:0/a-21:0/i-22:0) (SMP60268); Cardiolipin Biosynthesis CL(i-13:0/i-22:0/a-21:0/i-24:0) (SMP60269); Cardiolipin Biosynthesis CL(i-13:0/i-22:0/a-25:0/18:2(9Z,11Z)) (SMP60270); Cardiolipin Biosynthesis CL(i-13:0/i-22:0/a-25:0/a-13:0) (SMP60271); Cardiolipin Biosynthesis CL(i-13:0/i-22:0/a-25:0/a-15:0) (SMP60272); Cardiolipin Biosynthesis CL(i-13:0/i-22:0/a-25:0/a-17:0) (SMP60273); Cardiolipin Biosynthesis CL(i-13:0/i-22:0/a-25:0/a-21:0) (SMP60274); Cardiolipin Biosynthesis CL(i-13:0/i-22:0/a-25:0/a-25:0) (SMP60275); Cardiolipin Biosynthesis CL(i-13:0/i-22:0/a-25:0/i-12:0) (SMP60276); Cardiolipin Biosynthesis CL(i-13:0/i-22:0/a-25:0/i-13:0) (SMP60277); Cardiolipin Biosynthesis CL(i-13:0/i-22:0/a-25:0/i-14:0) (SMP60278); Cardiolipin Biosynthesis CL(i-13:0/i-22:0/a-25:0/i-15:0) (SMP60279); Cardiolipin Biosynthesis CL(i-13:0/i-22:0/a-25:0/i-16:0) (SMP60280); Cardiolipin Biosynthesis CL(i-13:0/i-22:0/a-25:0/i-17:0) (SMP60281); Cardiolipin Biosynthesis CL(i-13:0/i-22:0/a-25:0/i-18:0) (SMP60282); Cardiolipin Biosynthesis CL(i-13:0/i-22:0/a-25:0/i-19:0) (SMP60283); Cardiolipin Biosynthesis CL(i-13:0/i-22:0/a-25:0/i-20:0) (SMP60284); Cardiolipin Biosynthesis CL(i-13:0/i-22:0/a-25:0/i-21:0) (SMP60285); Cardiolipin Biosynthesis CL(i-13:0/i-22:0/a-25:0/i-22:0) (SMP60286); Cardiolipin Biosynthesis CL(i-13:0/i-22:0/a-25:0/i-24:0) (SMP60287); Cardiolipin Biosynthesis CL(i-13:0/i-22:0/i-12:0/18:2(9Z,11Z)) (SMP60288); Cardiolipin Biosynthesis CL(i-13:0/i-22:0/i-12:0/a-13:0) (SMP60289); Cardiolipin Biosynthesis CL(i-13:0/i-22:0/i-12:0/a-15:0) (SMP60290); Cardiolipin Biosynthesis CL(i-13:0/i-22:0/i-12:0/a-17:0) (SMP60291); Cardiolipin Biosynthesis CL(i-13:0/i-22:0/i-12:0/a-21:0) (SMP60292); Cardiolipin Biosynthesis CL(i-13:0/i-22:0/i-12:0/a-25:0) (SMP60293); Cardiolipin Biosynthesis CL(i-13:0/i-22:0/i-12:0/i-12:0) (SMP60294); Cardiolipin Biosynthesis CL(i-13:0/i-22:0/i-12:0/i-13:0) (SMP60295); Cardiolipin Biosynthesis CL(i-13:0/i-22:0/i-12:0/i-14:0) (SMP60296); Cardiolipin Biosynthesis CL(i-13:0/i-22:0/i-12:0/i-15:0) (SMP60297); Cardiolipin Biosynthesis CL(i-13:0/i-22:0/i-12:0/i-16:0) (SMP60298); Cardiolipin Biosynthesis CL(i-13:0/i-22:0/i-12:0/i-17:0) (SMP60299); Cardiolipin Biosynthesis CL(i-13:0/i-22:0/i-12:0/i-18:0) (SMP60300); Cardiolipin Biosynthesis CL(i-13:0/i-22:0/i-12:0/i-19:0) (SMP60301); Cardiolipin Biosynthesis CL(i-13:0/i-22:0/i-12:0/i-20:0) (SMP60302); Cardiolipin Biosynthesis CL(i-13:0/i-22:0/i-12:0/i-21:0) (SMP60303); Cardiolipin Biosynthesis CL(i-13:0/i-22:0/i-12:0/i-22:0) (SMP60304); Cardiolipin Biosynthesis CL(i-13:0/i-22:0/i-12:0/i-24:0) (SMP60305); Cardiolipin Biosynthesis CL(i-13:0/i-22:0/i-13:0/18:2(9Z,11Z)) (SMP60306); Cardiolipin Biosynthesis CL(i-13:0/i-22:0/i-13:0/a-13:0) (SMP60307); Cardiolipin Biosynthesis CL(i-13:0/i-22:0/i-13:0/a-15:0) (SMP60308); Cardiolipin Biosynthesis CL(i-13:0/i-22:0/i-13:0/a-17:0) (SMP60309); Cardiolipin Biosynthesis CL(i-13:0/i-22:0/i-13:0/a-21:0) (SMP60310); Cardiolipin Biosynthesis CL(i-13:0/i-22:0/i-13:0/a-25:0) (SMP60311); Cardiolipin Biosynthesis CL(i-13:0/i-22:0/i-13:0/i-12:0) (SMP60312); Cardiolipin Biosynthesis CL(i-13:0/i-22:0/i-13:0/i-13:0) (SMP60313); Cardiolipin Biosynthesis CL(i-13:0/i-22:0/i-13:0/i-14:0) (SMP60314); Cardiolipin Biosynthesis CL(i-13:0/i-22:0/i-13:0/i-15:0) (SMP60315); Cardiolipin Biosynthesis CL(i-13:0/i-22:0/i-13:0/i-16:0) (SMP60316); Cardiolipin Biosynthesis CL(i-13:0/i-22:0/i-13:0/i-17:0) (SMP60317); Cardiolipin Biosynthesis CL(i-13:0/i-22:0/i-13:0/i-19:0) (SMP60318); Cardiolipin Biosynthesis CL(i-13:0/i-22:0/i-13:0/i-20:0) (SMP60319); Cardiolipin Biosynthesis CL(i-13:0/i-22:0/i-13:0/i-21:0) (SMP60320); Cardiolipin Biosynthesis CL(i-13:0/i-22:0/i-13:0/i-22:0) (SMP60321); Cardiolipin Biosynthesis CL(i-13:0/i-22:0/i-13:0/i-24:0) (SMP60322); Cardiolipin Biosynthesis CL(i-13:0/i-22:0/i-14:0/18:2(9Z,11Z)) (SMP60323); Cardiolipin Biosynthesis CL(i-13:0/i-22:0/i-14:0/a-13:0) (SMP60324); Cardiolipin Biosynthesis CL(i-13:0/i-22:0/i-14:0/a-15:0) (SMP60325); Cardiolipin Biosynthesis CL(i-13:0/i-22:0/i-14:0/a-17:0) (SMP60326); Cardiolipin Biosynthesis CL(i-13:0/i-22:0/i-14:0/a-21:0) (SMP60327); Cardiolipin Biosynthesis CL(i-13:0/i-22:0/i-14:0/a-25:0) (SMP60328); Cardiolipin Biosynthesis CL(i-13:0/i-22:0/i-14:0/i-12:0) (SMP60329); Cardiolipin Biosynthesis CL(i-13:0/i-22:0/i-14:0/i-13:0) (SMP60330); Cardiolipin Biosynthesis CL(i-13:0/i-22:0/i-14:0/i-14:0) (SMP60331); Cardiolipin Biosynthesis CL(i-13:0/i-22:0/i-14:0/i-15:0) (SMP60332); Cardiolipin Biosynthesis CL(i-13:0/i-22:0/i-14:0/i-16:0) (SMP60333); Cardiolipin Biosynthesis CL(i-13:0/i-22:0/i-14:0/i-17:0) (SMP60334); Cardiolipin Biosynthesis CL(i-13:0/i-22:0/i-14:0/i-18:0) (SMP60335); Cardiolipin Biosynthesis CL(i-13:0/i-22:0/i-14:0/i-19:0) (SMP60336); Cardiolipin Biosynthesis CL(i-13:0/i-22:0/i-14:0/i-20:0) (SMP60337); Cardiolipin Biosynthesis CL(i-13:0/i-22:0/i-14:0/i-21:0) (SMP60338); Cardiolipin Biosynthesis CL(i-13:0/i-22:0/i-14:0/i-22:0) (SMP60339); Cardiolipin Biosynthesis CL(i-13:0/i-22:0/i-14:0/i-24:0) (SMP60340); Cardiolipin Biosynthesis CL(i-13:0/i-22:0/i-15:0/18:2(9Z,11Z)) (SMP60341); Cardiolipin Biosynthesis CL(i-13:0/i-22:0/i-15:0/a-13:0) (SMP60342); Cardiolipin Biosynthesis CL(i-13:0/i-22:0/i-15:0/a-15:0) (SMP60343); Cardiolipin Biosynthesis CL(i-13:0/i-22:0/i-15:0/a-17:0) (SMP60344); Cardiolipin Biosynthesis CL(i-13:0/i-22:0/i-15:0/a-21:0) (SMP60345); Cardiolipin Biosynthesis CL(i-13:0/i-22:0/i-15:0/a-25:0) (SMP60346); Cardiolipin Biosynthesis CL(i-13:0/i-22:0/i-15:0/i-12:0) (SMP60347); Cardiolipin Biosynthesis CL(i-13:0/i-22:0/i-15:0/i-13:0) (SMP60348); Cardiolipin Biosynthesis CL(i-13:0/i-22:0/i-15:0/i-14:0) (SMP60349); Cardiolipin Biosynthesis CL(i-13:0/i-22:0/i-15:0/i-15:0) (SMP60350); Cardiolipin Biosynthesis CL(i-13:0/i-22:0/i-15:0/i-16:0) (SMP60351); Cardiolipin Biosynthesis CL(i-13:0/i-22:0/i-15:0/i-17:0) (SMP60352); Cardiolipin Biosynthesis CL(i-13:0/i-22:0/i-15:0/i-18:0) (SMP60353); Cardiolipin Biosynthesis CL(i-13:0/i-22:0/i-15:0/i-19:0) (SMP60354); Cardiolipin Biosynthesis CL(i-13:0/i-22:0/i-15:0/i-20:0) (SMP60355); Cardiolipin Biosynthesis CL(i-13:0/i-22:0/i-15:0/i-21:0) (SMP60356); Cardiolipin Biosynthesis CL(i-13:0/i-22:0/i-15:0/i-22:0) (SMP60357); Cardiolipin Biosynthesis CL(i-13:0/i-22:0/i-15:0/i-24:0) (SMP60358); Cardiolipin Biosynthesis CL(i-13:0/i-22:0/i-16:0/18:2(9Z,11Z)) (SMP60359); Cardiolipin Biosynthesis CL(i-13:0/i-22:0/i-16:0/a-13:0) (SMP60360); Cardiolipin Biosynthesis CL(i-13:0/i-22:0/i-16:0/a-15:0) (SMP60361); Cardiolipin Biosynthesis CL(i-13:0/i-22:0/i-16:0/a-17:0) (SMP60362); Cardiolipin Biosynthesis CL(i-13:0/i-22:0/i-16:0/a-21:0) (SMP60363)

Protein: Glycerol-3-phosphate acyltransferase 1, mitochondrial (gene GPAM, UniProt Q9HCL2, HMDBP00838, locus 10q25.2); also called GPAT-1 (part 68 of 163)